Cell Wall/Membrane/Envelope Metabolism in an organism or community that the file does not name
Subsystem of SRR9275015.asm1 (Gibbons-Lab/2021_microbiome_course_data), a genome-scale metabolic model of an organism or community that the file does not name. It holds 3 reactions and 2 genes.
The model file names no subsystems; reactions are grouped by the subsystem or pathway that their identifiers have in BiGG, VMH, KEGG or MetaCyc, so a group may be only a fragment of its pathway.

1. UDP-N-acetylglucosamine diphosphorylase
   N-Acetyl-D-glucosamine 1-phosphate + UTP + H+ => Diphosphate + UDP-N-acetyl-D-glucosamine  (cytosol)
   Genes: k141_23_10

2. UDP-N-acetylglucosamine 1-carboxyvinyltransferase
   Phosphoenolpyruvate + UDP-N-acetyl-D-glucosamine => Phosphate + UDP-N-acetyl-3-O-(1-carboxyvinyl)-D-glucosamine  (cytosol)
   Genes: k141_26_24

3. UDP-N-acetylglucosamine-N-acetylmuramyl-(pentapeptide)pyrophosphoryl-undecaprenol N-acetylglucosamine transferase
   Undecaprenyl-diphospho-N-acetylmuramoyl-L-alanyl-gamma-D-glutamyl-L-lysyl-D-alanyl-D-alanine + UDP-N-acetyl-D-glucosamine <=> Undecaprenyl-diphospho-N-acetylmuramoyl-(N-acetylglucosamine)-L-alanyl-gamma-D-glutamyl-L-lysyl-D-alanyl-D-alanine + UDP + H+  (cytosol)

Genes: k141_26_24, k141_23_10